One subsystem of AGORA2 Acinetobacter baumannii AB 2008 15 52, a genome-scale metabolic model of Acinetobacter baumannii AB 2008 15 52, version 2.01: 7 reactions and 11 genes.

- L-3-Cyanoalanine + L-glutamate + H+ ⇌ gamma-Glutamyl-beta-cyanoalanine + H2O in the cytosol. (5-Glutamyl)-peptide:amino-acid 5-glutamyltransferase (EC 2.3.2.2), encoded by B753_RS0105140.
- L-3-Cyanoalanine + L-glutamate + 2 H+ → gamma-Glutamyl-3-aminopropiononitrile + CO2 + H2O in the cytosol. (5-Glutamyl)-peptide:amino-acid 5-glutamyltransferase (EC 2.3.2.2), encoded by B753_RS0105140.
- L-cysteinylglycine + H2O → L-cysteine + Glycine in the cytosol. Alanyl Aminopeptidase (Cys-Gly) (EC 3.4.11.1, 3.4.11.2, 3.4.11.23, 3.4.13.-, 3.4.13.18), encoded by (B753_RS0117045 or B753_RS0114390) or B753_RS0107315 or (B753_RS0102995 or B753_RS0107970) or B753_RS0116790.
- ATP + L-cysteine + L-glutamate → ADP + gamma-L-Glutamyl-L-cysteine + H+ + phosphate in the cytosol. Gamma-Glutamylcysteine Synthetase (EC 6.3.2.2), encoded by B753_RS0100580.
- ATP + gamma-L-Glutamyl-L-cysteine + Glycine → ADP + Reduced glutathione + H+ + phosphate in the cytosol. Glutathione Synthetase (EC 6.3.2.3), encoded by B753_RS0108260.
- 2 Reduced glutathione + Hydrogen peroxide → Oxidized glutathione + 2 H2O in the cytosol. Glutathione Peroxidase (EC 1.11.1.9), encoded by B753_RS0113040 or B753_RS0104400.
- L-cysteinylglycine + L-glutamate → Reduced glutathione + H2O in the cytosol. Gamma-glutamyltransferase (EC 2.3.2.2), encoded by B753_RS0105140.

Subsystem: Glutathione metabolism